# Nicotinate and nicotinamide metabolism - Francisella tularensis subsp. tularensis FSC198
KEGG pathway ftf00760
Organism: Francisella tularensis subsp. tularensis FSC198 (Prokaryotes > Bacteria > other Gammaproteobacteria > Francisella)
Derived from the reference map by orthology, which does not show that the pathway is active here.
Class: Metabolism > Metabolism of cofactors and vitamins

NAD biosynthesis, aspartate => quinolinate => NAD (module M00115, partly present):
1. L-Aspartate => Iminoaspartate. L-Aspartate + Oxygen <=> Iminoaspartate + Hydrogen peroxide (R00481, EC 1.4.3.16). Catalysed by L-aspartate oxidase: nadB (FTF1467c).
2. Iminoaspartate => Quinolinate. Quinolinate + 2 H2O + Orthophosphate <=> Iminoaspartate + Glycerone phosphate (R04292, EC 2.5.1.72). Catalysed by quinolinate synthase: nadA (FTF1469c).
3. Quinolinate => Nicotinate D-ribonucleotide. Nicotinate D-ribonucleotide + Diphosphate + CO2 <=> Quinolinate + 5-Phospho-alpha-D-ribose 1-diphosphate (R03348, EC 2.4.2.19). Catalysed by nicotinate-nucleotide pyrophosphorylase (carboxylating): nadC (FTF1468c).
4. Nicotinate D-ribonucleotide <=> Deamino-NAD+. ATP + Nicotinate D-ribonucleotide <=> Diphosphate + Deamino-NAD+ (R03005, EC 2.7.7.1). Catalysed by bifunctional NMN adenylyltransferase/nudix hydrolase: nadM (FTF0386).
5. Deamino-NAD+ => NAD+. ATP + Deamino-NAD+ + Ammonia <=> AMP + Diphosphate + NAD+ (R00189, EC 6.3.1.5). Catalysed by NAD+ synthase: nadE (FTF1259).

Further reactions:
Nicotinate D-ribonucleoside <=> Nicotinate. Nicotinate D-ribonucleoside + Orthophosphate <=> Nicotinate + alpha-D-Ribose 1-phosphate + H+ (R02295, EC 2.4.2.1). Catalysed by purine-nucleoside phosphorylase: deoD (FTF0766).
Nicotinamide D-ribonucleotide <=> NAD+. ATP + Nicotinamide D-ribonucleotide <=> Diphosphate + NAD+ (R00137, EC 2.7.7.1). Catalysed by bifunctional NMN adenylyltransferase/nudix hydrolase: nadM.
NAD+ => NADP+. ATP + NAD+ <=> ADP + NADP+ (R00104, EC 2.7.1.23). Catalysed by NAD+ kinase: ppnK (FTF1432c).
NAD+ <=> NADP+. NADPH + NAD+ <=> NADP+ + NADH (R00112, EC 1.6.1.1). Catalysed by NAD(P) transhydrogenase: sthA (FTF0684c).
Nicotinamide D-ribonucleotide <=> Nicotinamide. Nicotinamide D-ribonucleotide + Diphosphate <=> Nicotinamide + 5-Phospho-alpha-D-ribose 1-diphosphate (R01271, EC 2.4.2.12). Catalysed by nicotinamide phosphoribosyltransferase: FTF1534c.
Nicotinamide-beta-riboside <=> Nicotinamide. Nicotinamide-beta-riboside + Orthophosphate <=> Nicotinamide + alpha-D-Ribose 1-phosphate (R02294, EC 2.4.2.1). Catalysed by purine-nucleoside phosphorylase: deoD.
